ecModel_batch (SysBioChalmers/EnzymeConstrained_humanModels): Carnitine shuttle (cytosolic) (part 1 of 2)
Organism: Homo sapiens
330 reactions and 2 genes.

- butyryl-CoA + L-carnitine => pmet_HMR_0159 in the cytosol. (arm), encoded by CPT1A or CPT1B.
- pmet_HMR_0159 [cytosol] + 0.0057438 prot_P50416 [extracellular] => CoA [cytosol] + O-butanoylcarnitine [cytosol]. (No1), encoded by CPT1A.
- CoA + O-butanoylcarnitine => pmet_HMR_0159_REV in the cytosol. (reversible) (arm), encoded by CPT1A or CPT1B.
- 0.0057438 prot_P50416 [extracellular] + pmet_HMR_0159_REV [cytosol] => butyryl-CoA [cytosol] + L-carnitine [cytosol]. (reversible) (No1), encoded by CPT1A.
- (9E)-tetradecenoyl-CoA + L-carnitine => pmet_HMR_2611 in the cytosol. (arm), encoded by CPT1A or CPT1B.
- 0.0057438 prot_P50416 [extracellular] + pmet_HMR_2611 [cytosol] => CoA [cytosol] + tetradecenoylcarnitine(5) [cytosol]. (No1), encoded by CPT1A.
- CoA + tetradecenoylcarnitine(5) => pmet_HMR_2611_REV in the cytosol. (reversible) (arm), encoded by CPT1A or CPT1B.
- 0.0057438 prot_P50416 [extracellular] + pmet_HMR_2611_REV [cytosol] => (9E)-tetradecenoyl-CoA [cytosol] + L-carnitine [cytosol]. (reversible) (No1), encoded by CPT1A.
- (7Z)-tetradecenoyl-CoA + L-carnitine => pmet_HMR_2614 in the cytosol. (arm), encoded by CPT1A or CPT1B.
- 0.0057438 prot_P50416 [extracellular] + pmet_HMR_2614 [cytosol] => CoA [cytosol] + tetradecenoylcarnitine(7) [cytosol]. (No1), encoded by CPT1A.
- CoA + tetradecenoylcarnitine(7) => pmet_HMR_2614_REV in the cytosol. (reversible) (arm), encoded by CPT1A or CPT1B.
- 0.0057438 prot_P50416 [extracellular] + pmet_HMR_2614_REV [cytosol] => (7Z)-tetradecenoyl-CoA [cytosol] + L-carnitine [cytosol]. (reversible) (No1), encoded by CPT1A.
- 5-tetradecenoyl-CoA + L-carnitine => pmet_HMR_2620 in the cytosol. (arm), encoded by CPT1A or CPT1B.
- 0.0057438 prot_P50416 [extracellular] + pmet_HMR_2620 [cytosol] => CoA [cytosol] + tetradecenoylcarnitine(9) [cytosol]. (No1), encoded by CPT1A.
- CoA + tetradecenoylcarnitine(9) => pmet_HMR_2620_REV in the cytosol. (reversible) (arm), encoded by CPT1A or CPT1B.
- 0.0057438 prot_P50416 [extracellular] + pmet_HMR_2620_REV [cytosol] => 5-tetradecenoyl-CoA [cytosol] + L-carnitine [cytosol]. (reversible) (No1), encoded by CPT1A.
- 7-hexadecenoyl-CoA + L-carnitine => pmet_HMR_2633 in the cytosol. (arm), encoded by CPT1A or CPT1B.
- 0.0057438 prot_P50416 [extracellular] + pmet_HMR_2633 [cytosol] => CoA [cytosol] + hexadecenoylcarnitine(9) [cytosol]. (No1), encoded by CPT1A.
- CoA + hexadecenoylcarnitine(9) => pmet_HMR_2633_REV in the cytosol. (reversible) (arm), encoded by CPT1A or CPT1B.
- 0.0057438 prot_P50416 [extracellular] + pmet_HMR_2633_REV [cytosol] => 7-hexadecenoyl-CoA [cytosol] + L-carnitine [cytosol]. (reversible) (No1), encoded by CPT1A.
- (10Z)-heptadecenoyl-CoA + L-carnitine => pmet_HMR_2648 in the cytosol. (arm), encoded by CPT1A or CPT1B.
- 0.0057438 prot_P50416 [extracellular] + pmet_HMR_2648 [cytosol] => CoA [cytosol] + heptadecenoylcarnitine(7) [cytosol]. (No1), encoded by CPT1A.
- CoA + heptadecenoylcarnitine(7) => pmet_HMR_2648_REV in the cytosol. (reversible) (arm), encoded by CPT1A or CPT1B.
- 0.0057438 prot_P50416 [extracellular] + pmet_HMR_2648_REV [cytosol] => (10Z)-heptadecenoyl-CoA [cytosol] + L-carnitine [cytosol]. (reversible) (No1), encoded by CPT1A.
- 9-heptadecenoyl-CoA + L-carnitine => pmet_HMR_2651 in the cytosol. (arm), encoded by CPT1A or CPT1B.
- 0.0057438 prot_P50416 [extracellular] + pmet_HMR_2651 [cytosol] => CoA [cytosol] + heptadecenoylcarnitine(8) [cytosol]. (No1), encoded by CPT1A.
- CoA + heptadecenoylcarnitine(8) => pmet_HMR_2651_REV in the cytosol. (reversible) (arm), encoded by CPT1A or CPT1B.
- 0.0057438 prot_P50416 [extracellular] + pmet_HMR_2651_REV [cytosol] => 9-heptadecenoyl-CoA [cytosol] + L-carnitine [cytosol]. (reversible) (No1), encoded by CPT1A.
- (13Z)-octadecenoyl-CoA + L-carnitine => pmet_HMR_2657 in the cytosol. (arm), encoded by CPT1A or CPT1B.
- 0.0057438 prot_P50416 [extracellular] + pmet_HMR_2657 [cytosol] => CoA [cytosol] + octadecenoylcarnitine(5) [cytosol]. (No1), encoded by CPT1A.
- CoA + octadecenoylcarnitine(5) => pmet_HMR_2657_REV in the cytosol. (reversible) (arm), encoded by CPT1A or CPT1B.
- 0.0057438 prot_P50416 [extracellular] + pmet_HMR_2657_REV [cytosol] => (13Z)-octadecenoyl-CoA [cytosol] + L-carnitine [cytosol]. (reversible) (No1), encoded by CPT1A.
- (9E)-octadecenoyl-CoA + L-carnitine => pmet_HMR_2666 in the cytosol. (arm), encoded by CPT1A or CPT1B.
- 0.0057438 prot_P50416 [extracellular] + pmet_HMR_2666 [cytosol] => (9E)-octadecenoylcarnitine [cytosol] + CoA [cytosol]. (No1), encoded by CPT1A.
- (9E)-octadecenoylcarnitine + CoA => pmet_HMR_2666_REV in the cytosol. (reversible) (arm), encoded by CPT1A or CPT1B.
- 0.0057438 prot_P50416 [extracellular] + pmet_HMR_2666_REV [cytosol] => (9E)-octadecenoyl-CoA [cytosol] + L-carnitine [cytosol]. (reversible) (No1), encoded by CPT1A.
- (7Z)-octadecenoyl-CoA + L-carnitine => pmet_HMR_2669 in the cytosol. (arm), encoded by CPT1A or CPT1B.
- 0.0057438 prot_P50416 [extracellular] + pmet_HMR_2669 [cytosol] => CoA [cytosol] + octadecenoylcarnitine(11) [cytosol]. (No1), encoded by CPT1A.
- CoA + octadecenoylcarnitine(11) => pmet_HMR_2669_REV in the cytosol. (reversible) (arm), encoded by CPT1A or CPT1B.
- 0.0057438 prot_P50416 [extracellular] + pmet_HMR_2669_REV [cytosol] => (7Z)-octadecenoyl-CoA [cytosol] + L-carnitine [cytosol]. (reversible) (No1), encoded by CPT1A.
- (6Z,9Z)-octadecadienoyl-CoA + L-carnitine => pmet_HMR_2672 in the cytosol. (arm), encoded by CPT1A or CPT1B.
- 0.0057438 prot_P50416 [extracellular] + pmet_HMR_2672 [cytosol] => (6Z,9Z)-octadecadienoylcarnitine [cytosol] + CoA [cytosol]. (No1), encoded by CPT1A.
- (6Z,9Z)-octadecadienoylcarnitine + CoA => pmet_HMR_2672_REV in the cytosol. (reversible) (arm), encoded by CPT1A or CPT1B.
- 0.0057438 prot_P50416 [extracellular] + pmet_HMR_2672_REV [cytosol] => (6Z,9Z)-octadecadienoyl-CoA [cytosol] + L-carnitine [cytosol]. (reversible) (No1), encoded by CPT1A.
- (13Z)-eicosenoyl-CoA + L-carnitine => pmet_HMR_2681 in the cytosol. (arm), encoded by CPT1A or CPT1B.
- 0.0057438 prot_P50416 [extracellular] + pmet_HMR_2681 [cytosol] => CoA [cytosol] + eicosenoylcarnitine(7) [cytosol]. (No1), encoded by CPT1A.
- CoA + eicosenoylcarnitine(7) => pmet_HMR_2681_REV in the cytosol. (reversible) (arm), encoded by CPT1A or CPT1B.
- 0.0057438 prot_P50416 [extracellular] + pmet_HMR_2681_REV [cytosol] => (13Z)-eicosenoyl-CoA [cytosol] + L-carnitine [cytosol]. (reversible) (No1), encoded by CPT1A.
- (11Z)-eicosenoyl-CoA + L-carnitine => pmet_HMR_2684 in the cytosol. (arm), encoded by CPT1A or CPT1B.
- 0.0057438 prot_P50416 [extracellular] + pmet_HMR_2684 [cytosol] => CoA [cytosol] + eicosenoylcarnitine(9) [cytosol]. (No1), encoded by CPT1A.
- CoA + eicosenoylcarnitine(9) => pmet_HMR_2684_REV in the cytosol. (reversible) (arm), encoded by CPT1A or CPT1B.
- 0.0057438 prot_P50416 [extracellular] + pmet_HMR_2684_REV [cytosol] => (11Z)-eicosenoyl-CoA [cytosol] + L-carnitine [cytosol]. (reversible) (No1), encoded by CPT1A.
- 9-eicosenoyl-CoA + L-carnitine => pmet_HMR_2687 in the cytosol. (arm), encoded by CPT1A or CPT1B.
- 0.0057438 prot_P50416 [extracellular] + pmet_HMR_2687 [cytosol] => CoA [cytosol] + eicosenoylcarnitine(11) [cytosol]. (No1), encoded by CPT1A.
- CoA + eicosenoylcarnitine(11) => pmet_HMR_2687_REV in the cytosol. (reversible) (arm), encoded by CPT1A or CPT1B.
- 0.0057438 prot_P50416 [extracellular] + pmet_HMR_2687_REV [cytosol] => 9-eicosenoyl-CoA [cytosol] + L-carnitine [cytosol]. (reversible) (No1), encoded by CPT1A.
- (8Z,11Z)-eicosadienoyl-CoA + L-carnitine => pmet_HMR_2690 in the cytosol. (arm), encoded by CPT1A or CPT1B.
- 0.0057438 prot_P50416 [extracellular] + pmet_HMR_2690 [cytosol] => (8Z,11Z)-eicosadienoylcarnitine [cytosol] + CoA [cytosol]. (No1), encoded by CPT1A.
- (8Z,11Z)-eicosadienoylcarnitine + CoA => pmet_HMR_2690_REV in the cytosol. (reversible) (arm), encoded by CPT1A or CPT1B.
- 0.0057438 prot_P50416 [extracellular] + pmet_HMR_2690_REV [cytosol] => (8Z,11Z)-eicosadienoyl-CoA [cytosol] + L-carnitine [cytosol]. (reversible) (No1), encoded by CPT1A.
- (5Z,8Z,11Z)-eicosatrienoyl-CoA + L-carnitine => pmet_HMR_2693 in the cytosol. (arm), encoded by CPT1A or CPT1B.
- 0.0057438 prot_P50416 [extracellular] + pmet_HMR_2693 [cytosol] => (5Z,8Z,11Z)-eicosatrienoylcarnitine [cytosol] + CoA [cytosol]. (No1), encoded by CPT1A.
- (5Z,8Z,11Z)-eicosatrienoylcarnitine + CoA => pmet_HMR_2693_REV in the cytosol. (reversible) (arm), encoded by CPT1A or CPT1B.
- 0.0057438 prot_P50416 [extracellular] + pmet_HMR_2693_REV [cytosol] => (5Z,8Z,11Z)-eicosatrienoyl-CoA [cytosol] + L-carnitine [cytosol]. (reversible) (No1), encoded by CPT1A.
- (13Z)-docosenoyl-CoA + L-carnitine => pmet_HMR_2705 in the cytosol. (arm), encoded by CPT1A or CPT1B.
- 0.0057438 prot_P50416 [extracellular] + pmet_HMR_2705 [cytosol] => CoA [cytosol] + docosenoylcarnitine [cytosol]. (No1), encoded by CPT1A.
- CoA + docosenoylcarnitine => pmet_HMR_2705_REV in the cytosol. (reversible) (arm), encoded by CPT1A or CPT1B.
- 0.0057438 prot_P50416 [extracellular] + pmet_HMR_2705_REV [cytosol] => (13Z)-docosenoyl-CoA [cytosol] + L-carnitine [cytosol]. (reversible) (No1), encoded by CPT1A.
- (11Z)-docosenoyl-CoA + L-carnitine => pmet_HMR_2708 in the cytosol. (arm), encoded by CPT1A or CPT1B.
- 0.0057438 prot_P50416 [extracellular] + pmet_HMR_2708 [cytosol] => CoA [cytosol] + docosenoylcarnitine(11) [cytosol]. (No1), encoded by CPT1A.
- CoA + docosenoylcarnitine(11) => pmet_HMR_2708_REV in the cytosol. (reversible) (arm), encoded by CPT1A or CPT1B.
- 0.0057438 prot_P50416 [extracellular] + pmet_HMR_2708_REV [cytosol] => (11Z)-docosenoyl-CoA [cytosol] + L-carnitine [cytosol]. (reversible) (No1), encoded by CPT1A.
- (6Z,9Z,12Z,15Z)-octadecatetraenoyl-CoA + L-carnitine => pmet_HMR_2714 in the cytosol. (arm), encoded by CPT1A or CPT1B.
- 0.0057438 prot_P50416 [extracellular] + pmet_HMR_2714 [cytosol] => (6Z,9Z,12Z,15Z)-octadecatetraenoylcarnitine [cytosol] + CoA [cytosol]. (No1), encoded by CPT1A.
- (6Z,9Z,12Z,15Z)-octadecatetraenoylcarnitine + CoA => pmet_HMR_2714_REV in the cytosol. (reversible) (arm), encoded by CPT1A or CPT1B.
- 0.0057438 prot_P50416 [extracellular] + pmet_HMR_2714_REV [cytosol] => (6Z,9Z,12Z,15Z)-octadecatetraenoyl-CoA [cytosol] + L-carnitine [cytosol]. (reversible) (No1), encoded by CPT1A.
- (8Z,11Z,14Z,17Z)-eicosatetraenoyl-CoA + L-carnitine => pmet_HMR_2717 in the cytosol. (arm), encoded by CPT1A or CPT1B.
- 0.0057438 prot_P50416 [extracellular] + pmet_HMR_2717 [cytosol] => (8Z,11Z,14Z,17Z)-eicosatetraenoylcarnitine [cytosol] + CoA [cytosol]. (No1), encoded by CPT1A.
- (8Z,11Z,14Z,17Z)-eicosatetraenoylcarnitine + CoA => pmet_HMR_2717_REV in the cytosol. (reversible) (arm), encoded by CPT1A or CPT1B.
- 0.0057438 prot_P50416 [extracellular] + pmet_HMR_2717_REV [cytosol] => (8Z,11Z,14Z,17Z)-eicosatetraenoyl-CoA [cytosol] + L-carnitine [cytosol]. (reversible) (No1), encoded by CPT1A.
- (5Z,8Z,11Z,14Z,17Z)-eicosapentaenoyl-CoA + L-carnitine => pmet_HMR_2720 in the cytosol. (arm), encoded by CPT1A or CPT1B.
- 0.0057438 prot_P50416 [extracellular] + pmet_HMR_2720 [cytosol] => (5Z,8Z,11Z,14Z,17Z)-eicosapentaenoylcarnitine [cytosol] + CoA [cytosol]. (No1), encoded by CPT1A.
- (5Z,8Z,11Z,14Z,17Z)-eicosapentaenoylcarnitine + CoA => pmet_HMR_2720_REV in the cytosol. (reversible) (arm), encoded by CPT1A or CPT1B.
- 0.0057438 prot_P50416 [extracellular] + pmet_HMR_2720_REV [cytosol] => (5Z,8Z,11Z,14Z,17Z)-eicosapentaenoyl-CoA [cytosol] + L-carnitine [cytosol]. (reversible) (No1), encoded by CPT1A.
- (7Z,10Z,13Z,16Z,19Z)-docosapentaenoyl-CoA + L-carnitine => pmet_HMR_2726 in the cytosol. (arm), encoded by CPT1A or CPT1B.
- 0.0057438 prot_P50416 [extracellular] + pmet_HMR_2726 [cytosol] => (7Z,10Z,13Z,16Z,19Z)-docosapentaenoylcarnitine [cytosol] + CoA [cytosol]. (No1), encoded by CPT1A.
- (7Z,10Z,13Z,16Z,19Z)-docosapentaenoylcarnitine + CoA => pmet_HMR_2726_REV in the cytosol. (reversible) (arm), encoded by CPT1A or CPT1B.
- 0.0057438 prot_P50416 [extracellular] + pmet_HMR_2726_REV [cytosol] => (7Z,10Z,13Z,16Z,19Z)-docosapentaenoyl-CoA [cytosol] + L-carnitine [cytosol]. (reversible) (No1), encoded by CPT1A.
- (4Z,7Z,10Z,13Z,16Z,19Z)-docosahexaenoyl-CoA + L-carnitine => pmet_HMR_2730 in the cytosol. (arm), encoded by CPT1A or CPT1B.
- 0.0057438 prot_P50416 [extracellular] + pmet_HMR_2730 [cytosol] => CoA [cytosol] + docosahexaenoylcarnitine [cytosol]. (No1), encoded by CPT1A.
- CoA + docosahexaenoylcarnitine => pmet_HMR_2730_REV in the cytosol. (reversible) (arm), encoded by CPT1A or CPT1B.
- 0.0057438 prot_P50416 [extracellular] + pmet_HMR_2730_REV [cytosol] => (4Z,7Z,10Z,13Z,16Z,19Z)-docosahexaenoyl-CoA [cytosol] + L-carnitine [cytosol]. (reversible) (No1), encoded by CPT1A.
- (11Z,14Z,17Z)-eicosatrienoyl-CoA + L-carnitine => pmet_HMR_2733 in the cytosol. (arm), encoded by CPT1A or CPT1B.
- 0.0057438 prot_P50416 [extracellular] + pmet_HMR_2733 [cytosol] => (11Z,14Z,17Z)-eicosatrienoylcarnitine [cytosol] + CoA [cytosol]. (No1), encoded by CPT1A.
- (11Z,14Z,17Z)-eicosatrienoylcarnitine + CoA => pmet_HMR_2733_REV in the cytosol. (reversible) (arm), encoded by CPT1A or CPT1B.
- 0.0057438 prot_P50416 [extracellular] + pmet_HMR_2733_REV [cytosol] => (11Z,14Z,17Z)-eicosatrienoyl-CoA [cytosol] + L-carnitine [cytosol]. (reversible) (No1), encoded by CPT1A.
- 13,16,19-docosatrienoyl-CoA + L-carnitine => pmet_HMR_2736 in the cytosol. (arm), encoded by CPT1A or CPT1B.
- 0.0057438 prot_P50416 [extracellular] + pmet_HMR_2736 [cytosol] => 13,16,19-docosatrienoylcarnitine [cytosol] + CoA [cytosol]. (No1), encoded by CPT1A.
- 13,16,19-docosatrienoylcarnitine + CoA => pmet_HMR_2736_REV in the cytosol. (reversible) (arm), encoded by CPT1A or CPT1B.
- 0.0057438 prot_P50416 [extracellular] + pmet_HMR_2736_REV [cytosol] => 13,16,19-docosatrienoyl-CoA [cytosol] + L-carnitine [cytosol]. (reversible) (No1), encoded by CPT1A.
- 10,13,16,19-docosatetraenoyl-CoA + L-carnitine => pmet_HMR_2739 in the cytosol. (arm), encoded by CPT1A or CPT1B.
- 0.0057438 prot_P50416 [extracellular] + pmet_HMR_2739 [cytosol] => 10,13,16,19-docosatetraenoylcarnitine [cytosol] + CoA [cytosol]. (No1), encoded by CPT1A.
- 10,13,16,19-docosatetraenoylcarnitine + CoA => pmet_HMR_2739_REV in the cytosol. (reversible) (arm), encoded by CPT1A or CPT1B.
- 0.0057438 prot_P50416 [extracellular] + pmet_HMR_2739_REV [cytosol] => 10,13,16,19-docosatetraenoyl-CoA [cytosol] + L-carnitine [cytosol]. (reversible) (No1), encoded by CPT1A.
- (7Z,10Z,13Z,16Z)-docosatetraenoyl-CoA + L-carnitine => pmet_HMR_2759 in the cytosol. (arm), encoded by CPT1A or CPT1B.
- 0.0057438 prot_P50416 [extracellular] + pmet_HMR_2759 [cytosol] => CoA [cytosol] + ocosatetraenoylcarnitine [cytosol]. (No1), encoded by CPT1A.
- CoA + ocosatetraenoylcarnitine => pmet_HMR_2759_REV in the cytosol. (reversible) (arm), encoded by CPT1A or CPT1B.
- 0.0057438 prot_P50416 [extracellular] + pmet_HMR_2759_REV [cytosol] => (7Z,10Z,13Z,16Z)-docosatetraenoyl-CoA [cytosol] + L-carnitine [cytosol]. (reversible) (No1), encoded by CPT1A.
- (4Z,7Z,10Z,13Z,16Z)-docosapentaenoyl-CoA + L-carnitine => pmet_HMR_2762 in the cytosol. (arm), encoded by CPT1A or CPT1B.
- 0.0057438 prot_P50416 [extracellular] + pmet_HMR_2762 [cytosol] => (4Z,7Z,10Z,13Z,16Z)-docosapentaenoylcarnitine [cytosol] + CoA [cytosol]. (No1), encoded by CPT1A.
- (4Z,7Z,10Z,13Z,16Z)-docosapentaenoylcarnitine + CoA => pmet_HMR_2762_REV in the cytosol. (reversible) (arm), encoded by CPT1A or CPT1B.
- 0.0057438 prot_P50416 [extracellular] + pmet_HMR_2762_REV [cytosol] => (4Z,7Z,10Z,13Z,16Z)-docosapentaenoyl-CoA [cytosol] + L-carnitine [cytosol]. (reversible) (No1), encoded by CPT1A.
- (11Z,14Z)-eicosadienoyl-CoA + L-carnitine => pmet_HMR_2768 in the cytosol. (arm), encoded by CPT1A or CPT1B.
- 0.0057438 prot_P50416 [extracellular] + pmet_HMR_2768 [cytosol] => CoA [cytosol] + eicosadienoylcarnitine [cytosol]. (No1), encoded by CPT1A.
- CoA + eicosadienoylcarnitine => pmet_HMR_2768_REV in the cytosol. (reversible) (arm), encoded by CPT1A or CPT1B.
- 0.0057438 prot_P50416 [extracellular] + pmet_HMR_2768_REV [cytosol] => (11Z,14Z)-eicosadienoyl-CoA [cytosol] + L-carnitine [cytosol]. (reversible) (No1), encoded by CPT1A.
- (13Z,16Z)-docosadienoyl-CoA + L-carnitine => pmet_HMR_2771 in the cytosol. (arm), encoded by CPT1A or CPT1B.
- 0.0057438 prot_P50416 [extracellular] + pmet_HMR_2771 [cytosol] => (13Z,16Z)-docosadienoylcarnitine [cytosol] + CoA [cytosol] + H+ [cytosol]. (No1), encoded by CPT1A.
- (13Z,16Z)-docosadienoylcarnitine + CoA + H+ => pmet_HMR_2771_REV in the cytosol. (reversible) (arm), encoded by CPT1A or CPT1B.
- 0.0057438 prot_P50416 [extracellular] + pmet_HMR_2771_REV [cytosol] => (13Z,16Z)-docosadienoyl-CoA [cytosol] + L-carnitine [cytosol]. (reversible) (No1), encoded by CPT1A.
- 10,13,16-docosatrienoyl-CoA + L-carnitine => pmet_HMR_2774 in the cytosol. (arm), encoded by CPT1A or CPT1B.
- 0.0057438 prot_P50416 [extracellular] + pmet_HMR_2774 [cytosol] => 10,13,16-docosatrienoylcarnitine [cytosol] + CoA [cytosol]. (No1), encoded by CPT1A.
- 10,13,16-docosatrienoylcarnitine + CoA => pmet_HMR_2774_REV in the cytosol. (reversible) (arm), encoded by CPT1A or CPT1B.
- 0.0057438 prot_P50416 [extracellular] + pmet_HMR_2774_REV [cytosol] => 10,13,16-docosatrienoyl-CoA [cytosol] + L-carnitine [cytosol]. (reversible) (No1), encoded by CPT1A.
- 12,15,18,21-tetracosatetraenoyl-CoA + L-carnitine => pmet_HMR_2877 in the cytosol. (arm), encoded by CPT1A or CPT1B.
- 0.0057438 prot_P50416 [extracellular] + pmet_HMR_2877 [cytosol] => 12,15,18,21-tetracosatetraenoylcarnitine [cytosol] + CoA [cytosol]. (No1), encoded by CPT1A.
- 12,15,18,21-tetracosatetraenoylcarnitine + CoA => pmet_HMR_2877_REV in the cytosol. (reversible) (arm), encoded by CPT1A or CPT1B.
- 0.0057438 prot_P50416 [extracellular] + pmet_HMR_2877_REV [cytosol] => 12,15,18,21-tetracosatetraenoyl-CoA [cytosol] + L-carnitine [cytosol]. (reversible) (No1), encoded by CPT1A.
- acetyl-CoA + L-carnitine => pmet_HMR_2591_REV in the cytosol. (reversible) (arm), encoded by CPT1A or CPT1B.
- 0.0057438 prot_P50416 [extracellular] + pmet_HMR_2591_REV [cytosol] => CoA [cytosol] + O-acetylcarnitine [cytosol]. (reversible) (No1), encoded by CPT1A.
- CoA + O-acetylcarnitine => pmet_HMR_2591 in the cytosol. (arm), encoded by CPT1A or CPT1B.
- 0.0057438 prot_P50416 [extracellular] + pmet_HMR_2591 [cytosol] => acetyl-CoA [cytosol] + L-carnitine [cytosol]. (No1), encoded by CPT1A.
- L-carnitine + propanoyl-CoA => pmet_HMR_2594_REV in the cytosol. (reversible) (arm), encoded by CPT1A or CPT1B.
- 0.0057438 prot_P50416 [extracellular] + pmet_HMR_2594_REV [cytosol] => CoA [cytosol] + O-propanoylcarnitine [cytosol]. (reversible) (No1), encoded by CPT1A.
- CoA + O-propanoylcarnitine => pmet_HMR_2594 in the cytosol. (arm), encoded by CPT1A or CPT1B.
- 0.0057438 prot_P50416 [extracellular] + pmet_HMR_2594 [cytosol] => L-carnitine [cytosol] + propanoyl-CoA [cytosol]. (No1), encoded by CPT1A.
- L-carnitine + malonyl-CoA => pmet_HMR_2599_REV in the cytosol. (reversible) (arm), encoded by CPT1A or CPT1B.
- 0.0057438 prot_P50416 [extracellular] + pmet_HMR_2599_REV [cytosol] => CoA [cytosol] + malonyl-carnitin [cytosol]. (reversible) (No1), encoded by CPT1A.
- CoA + malonyl-carnitin => pmet_HMR_2599 in the cytosol. (arm), encoded by CPT1A or CPT1B.
- 0.0057438 prot_P50416 [extracellular] + pmet_HMR_2599 [cytosol] => L-carnitine [cytosol] + malonyl-CoA [cytosol]. (No1), encoded by CPT1A.
- lauroyl-CoA + L-carnitine => pmet_HMR_2602_REV in the cytosol. (reversible) (arm), encoded by CPT1A or CPT1B.
- 0.0057438 prot_P50416 [extracellular] + pmet_HMR_2602_REV [cytosol] => CoA [cytosol] + dodecanoylcarnitine [cytosol]. (reversible) (No1), encoded by CPT1A.
- CoA + dodecanoylcarnitine => pmet_HMR_2602 in the cytosol. (arm), encoded by CPT1A or CPT1B.
- 0.0057438 prot_P50416 [extracellular] + pmet_HMR_2602 [cytosol] => lauroyl-CoA [cytosol] + L-carnitine [cytosol]. (No1), encoded by CPT1A.
- L-carnitine + tridecanoyl-CoA => pmet_HMR_2605_REV in the cytosol. (reversible) (arm), encoded by CPT1A or CPT1B.
- 0.0057438 prot_P50416 [extracellular] + pmet_HMR_2605_REV [cytosol] => CoA [cytosol] + tridecanoylcarnitine [cytosol]. (reversible) (No1), encoded by CPT1A.
- CoA + tridecanoylcarnitine => pmet_HMR_2605 in the cytosol. (arm), encoded by CPT1A or CPT1B.
- 0.0057438 prot_P50416 [extracellular] + pmet_HMR_2605 [cytosol] => L-carnitine [cytosol] + tridecanoyl-CoA [cytosol]. (No1), encoded by CPT1A.
- L-carnitine + myristoyl-CoA => pmet_HMR_2608_REV in the cytosol. (reversible) (arm), encoded by CPT1A or CPT1B.
- 0.0057438 prot_P50416 [extracellular] + pmet_HMR_2608_REV [cytosol] => CoA [cytosol] + tetradecanoylcarnitine [cytosol]. (reversible) (No1), encoded by CPT1A.
- CoA + tetradecanoylcarnitine => pmet_HMR_2608 in the cytosol. (arm), encoded by CPT1A or CPT1B.
- 0.0057438 prot_P50416 [extracellular] + pmet_HMR_2608 [cytosol] => L-carnitine [cytosol] + myristoyl-CoA [cytosol]. (No1), encoded by CPT1A.
- L-carnitine + pentadecanoyl-CoA => pmet_HMR_2623_REV in the cytosol. (reversible) (arm), encoded by CPT1A or CPT1B.
- 0.0057438 prot_P50416 [extracellular] + pmet_HMR_2623_REV [cytosol] => CoA [cytosol] + pentadecanoylcarnitine [cytosol]. (reversible) (No1), encoded by CPT1A.
- CoA + pentadecanoylcarnitine => pmet_HMR_2623 in the cytosol. (arm), encoded by CPT1A or CPT1B.
- 0.0057438 prot_P50416 [extracellular] + pmet_HMR_2623 [cytosol] => L-carnitine [cytosol] + pentadecanoyl-CoA [cytosol]. (No1), encoded by CPT1A.
- L-carnitine + palmitoyl-CoA => pmet_HMR_2626_REV in the cytosol. (reversible) (arm), encoded by CPT1A or CPT1B.
- 0.0057438 prot_P50416 [extracellular] + pmet_HMR_2626_REV [cytosol] => CoA [cytosol] + L-palmitoylcarnitine [cytosol]. (reversible) (No1), encoded by CPT1A.
- CoA + L-palmitoylcarnitine => pmet_HMR_2626 in the cytosol. (arm), encoded by CPT1A or CPT1B.
- 0.0057438 prot_P50416 [extracellular] + pmet_HMR_2626 [cytosol] => L-carnitine [cytosol] + palmitoyl-CoA [cytosol]. (No1), encoded by CPT1A.
- L-carnitine + palmitoleoyl-CoA => pmet_HMR_2636_REV in the cytosol. (reversible) (arm), encoded by CPT1A or CPT1B.
- 0.0057438 prot_P50416 [extracellular] + pmet_HMR_2636_REV [cytosol] => CoA [cytosol] + palmitoleoyl-carnitine [cytosol]. (reversible) (No1), encoded by CPT1A.
- CoA + palmitoleoyl-carnitine => pmet_HMR_2636 in the cytosol. (arm), encoded by CPT1A or CPT1B.
- 0.0057438 prot_P50416 [extracellular] + pmet_HMR_2636 [cytosol] => L-carnitine [cytosol] + palmitoleoyl-CoA [cytosol]. (No1), encoded by CPT1A.
- heptadecanoyl-CoA + L-carnitine => pmet_HMR_2642_REV in the cytosol. (reversible) (arm), encoded by CPT1A or CPT1B.
- 0.0057438 prot_P50416 [extracellular] + pmet_HMR_2642_REV [cytosol] => CoA [cytosol] + heptadecanoylcarnitine [cytosol]. (reversible) (No1), encoded by CPT1A.
- CoA + heptadecanoylcarnitine => pmet_HMR_2642 in the cytosol. (arm), encoded by CPT1A or CPT1B.
- 0.0057438 prot_P50416 [extracellular] + pmet_HMR_2642 [cytosol] => heptadecanoyl-CoA [cytosol] + L-carnitine [cytosol]. (No1), encoded by CPT1A.
- L-carnitine + stearoyl-CoA => pmet_HMR_2654_REV in the cytosol. (reversible) (arm), encoded by CPT1A or CPT1B.
- 0.0057438 prot_P50416 [extracellular] + pmet_HMR_2654_REV [cytosol] => CoA [cytosol] + stearoylcarnitine [cytosol]. (reversible) (No1), encoded by CPT1A.
- CoA + stearoylcarnitine => pmet_HMR_2654 in the cytosol. (arm), encoded by CPT1A or CPT1B.
- 0.0057438 prot_P50416 [extracellular] + pmet_HMR_2654 [cytosol] => L-carnitine [cytosol] + stearoyl-CoA [cytosol]. (No1), encoded by CPT1A.
- cis-vaccenoyl-CoA + L-carnitine => pmet_HMR_2660_REV in the cytosol. (reversible) (arm), encoded by CPT1A or CPT1B.